Transport in Collinsella ihuae GD8
Subsystem of EMBL GEMs Collinsella ihuae GD8, a genome-scale metabolic model of Collinsella ihuae GD8. It holds 65 reactions and 61 genes.
The model file names no subsystems; reactions are grouped by the subsystem or pathway that their identifiers have in BiGG, VMH, KEGG or MetaCyc, so a group may be only a fragment of its pathway.

1. 2  hydroxymethyl phenol transport inout via proton symport (2HXMPt6)
   H+ [extracellular space] + 2 Hydroxymethyl phenol [extracellular space] ⇌ H+ [cytosol] + 2 Hydroxymethyl phenol [cytosol]

2. 2 Phosphoglycolate transport inout via proton symport (2PGLYCt6)
   H+ [extracellular space] + 2-Phosphoglycolate [extracellular space] ⇌ 2-Phosphoglycolate [cytosol] + H+ [cytosol]

3. 4 aminobenzoate extracellular to cytosol (ABZtex)
   4-Aminobenzoate [extracellular space] ⇌ 4-Aminobenzoate [cytosol]

4. L-arabinose transport via proton symport (ARBt2r)
   L-Arabinose [extracellular space] + H+ [extracellular space] ⇌ L-Arabinose [cytosol] + H+ [cytosol]

5. Arbutin transport via PEPPyr PTS (ARBTpts)
   Phosphoenolpyruvate [cytosol] + Arbutin [extracellular space] → Arbutin 6-phosphate [cytosol] + Pyruvate [cytosol]
   Genes: WP_066829830.1 and WP_066833395.1 and WP_066833398.1

6. L asparagine reversible transport via proton symport (ASNt2r)
   L-Asparagine [extracellular space] + H+ [extracellular space] ⇌ L-Asparagine [cytosol] + H+ [cytosol]

7. Cadmium transport out via ABC system (CD2abc1), EC 3.6.3.46
   ATP [cytosol] + Cadmium [cytosol] + H2O [cytosol] → ADP [cytosol] + H+ [cytosol] + Phosphate [cytosol] + Cadmium [extracellular space]
   Genes: WP_066828602.1 or WP_066832959.1 or WP_066834290.1

8. Cadminum transport out via antiport (CD2t4)
   Cadmium [cytosol] + H+ [extracellular space] + Potassium [extracellular space] → H+ [cytosol] + Potassium [cytosol] + Cadmium [extracellular space]

9. Cellobiose transport via PEP:Pyr PTS (CELLBpts_1)
   Phosphoenolpyruvate [cytosol] + Cellobiose [extracellular space] → Pyruvate [periplasm] + 6pgg c [cytosol]
   Genes: WP_066833939.1 or (WP_066829265.1 and WP_066833941.1)

10. Citrate transport in via Mg complex (CITt10)
   Citrate [extracellular space] + H+ [extracellular space] + Magnesium [extracellular space] → Citrate [cytosol] + H+ [cytosol] + Magnesium [cytosol]
   Genes: WP_066829839.1

11. Citrate transport in via Mn complex (CITt11)
   Citrate [extracellular space] + H+ [extracellular space] + Mn2+ [extracellular space] → Citrate [cytosol] + H+ [cytosol] + Mn2+ [cytosol]
   Genes: WP_066829839.1

12. Citrate transport in via Ni complex (CITt12)
   Citrate [extracellular space] + H+ [extracellular space] + Nickel [extracellular space] → Citrate [cytosol] + H+ [cytosol] + Nickel [cytosol]
   Genes: WP_066829839.1

13. Citrate transport in via Co complex (CITt13)
   Citrate [extracellular space] + Co2+ [extracellular space] + H+ [extracellular space] → Citrate [cytosol] + Co2+ [cytosol] + H+ [cytosol]
   Genes: WP_066829839.1

14. Citrate transport in via Zn complex (CITt15)
   Citrate [extracellular space] + H+ [extracellular space] + Zinc [extracellular space] → Citrate [cytosol] + H+ [cytosol] + Zinc [cytosol]
   Genes: WP_066829839.1

15. Dodecanoate transport via proton symport (DDCAt2pp)
   Dodecanoate (n-C12:0) [periplasm] + H+ [periplasm] → Dodecanoate (n-C12:0) [cytosol] + H+ [cytosol]

16. Ethanolamine transport inout via proton symport (ETHAt6)
   Ethanolamine [extracellular space] + H+ [extracellular space] → Ethanolamine [cytosol] + H+ [cytosol]
   Genes: WP_066829074.1

17. Ethanesulfonate transport via ABC system (ETHSabc)
   ATP [cytosol] + H2O [cytosol] + Ethanesulfonate [extracellular space] → ADP [cytosol] + H+ [cytosol] + Phosphate [cytosol] + Ethanesulfonate [cytosol]

18. Iron (II) transport via ABC system (FE2abc)
   ATP [cytosol] + H2O [cytosol] + Fe2+ [extracellular space] → ADP [cytosol] + Fe2+ [cytosol] + H+ [cytosol] + Phosphate [cytosol]
   Genes: WP_066829611.1 or WP_066832203.1 or (WP_066828578.1 and WP_066829611.1) or (WP_066828938.1 and WP_079988986.1)

19. Iron (III) transport via ABC system (FE3abc), EC 3.6.3.30
   ATP [cytosol] + H2O [cytosol] + Fe3+ [extracellular space] → ADP [cytosol] + Fe3+ [cytosol] + H+ [cytosol] + Phosphate [cytosol]
   Genes: WP_066828938.1 and WP_079988986.1

20. D-fructose transport via PEP:Pyr PTS (FRUpts)
   Phosphoenolpyruvate [cytosol] + D-Fructose [extracellular space] → D-Fructose 1-phosphate [cytosol] + Pyruvate [cytosol]
   Genes: WP_066833275.1 or (WP_066833275.1 and WP_066833395.1 and WP_066833398.1)

21. Galactarate transport in via proton symport (GALCTRt2)
   H+ [extracellular space] + D Galactarate [extracellular space] → H+ [cytosol] + D Galactarate [cytosol]

22. Galactitol transport via PEP:Pyr PTS (GALTpts)
   Phosphoenolpyruvate [cytosol] + Galactitol [extracellular space] → Galactitol 1-phosphate [cytosol] + Pyruvate [cytosol]

23. D-glucosamine transport via PEP:Pyr PTS (GAMpts)
   Phosphoenolpyruvate [cytosol] + D-Glucosamine [extracellular space] → D-Glucosamine 6-phosphate [cytosol] + Pyruvate [cytosol]
   Genes: WP_066831423.1 and WP_066833395.1 and WP_066833398.1

24. D-glucose transport via PEP:Pyr PTS (GLCpts)
   Phosphoenolpyruvate [cytosol] + D-Glucose [extracellular space] → D-Glucose 6-phosphate [cytosol] + Pyruvate [cytosol]
   Genes: (WP_066828854.1 and WP_066831423.1) or (WP_066828854.1 and WP_066833395.1 and WP_066833398.1)

25. D-glucuronate transport via proton symport, reversible (GLCURt2r)
   D-Glucuronate [extracellular space] + H+ [extracellular space] ⇌ D-Glucuronate [cytosol] + H+ [cytosol]

26. L-glutamine transport via ABC system (GLNabc), EC 3.6.3.21
   ATP [cytosol] + H2O [cytosol] + L-Glutamine [extracellular space] → ADP [cytosol] + L-Glutamine [cytosol] + H+ [cytosol] + Phosphate [cytosol]
   Genes: (WP_066828624.1 and WP_079988985.1 and WP_079989260.1) or (WP_066830240.1 and WP_066831502.1 and WP_066831504.1) or (WP_066828624.1 and WP_066830544.1 and WP_066832426.1 and WP_066832432.1)

27. L-glutamate transport via ABC system (GLUabc), EC 3.6.3.21
   ATP [cytosol] + H2O [cytosol] + L-Glutamate [extracellular space] → ADP [cytosol] + L-Glutamate [cytosol] + H+ [cytosol] + Phosphate [cytosol]
   Genes: WP_066828624.1 and WP_079988987.1

28. Glycine betaine transport via proton symport, reversible (GLYBt2r)
   Glycine betaine [extracellular space] + H+ [extracellular space] ⇌ Glycine betaine [cytosol] + H+ [cytosol]

29. Sn-Glycerol 3-phosphate transport via ABC system (GLYC3Pabc), EC 3.6.3.20
   ATP [cytosol] + H2O [cytosol] + Glycerol 3-phosphate [extracellular space] → ADP [cytosol] + Glycerol 3-phosphate [cytosol] + H+ [cytosol] + Phosphate [cytosol]
   Genes: WP_066830373.1 and WP_066830375.1 and WP_066830394.1

30. Hexadecanoate transport via proton symport (HDCAt2pp)
   H+ [periplasm] + Hexadecanoate (n-C16:0) [periplasm] → H+ [cytosol] + Hexadecanoate (n-C16:0) [cytosol]

31. Hydroquinone transport inout via proton symport (HQNt6)
   H+ [extracellular space] + Hydroquinone [extracellular space] ⇌ H+ [cytosol] + Hydroquinone [cytosol]

32. Isocitrate transport in via Mg complex (ICITt10)
   H+ [extracellular space] + Magnesium [extracellular space] + Isocitrate [extracellular space] → H+ [cytosol] + Isocitrate [cytosol] + Magnesium [cytosol]
   Genes: WP_066829839.1

33. Indoleacetaldehyde transport  extracellular (ID3ACALDt)
   Indole 3 acetaldehyde [cytosol] ⇌ Indole 3 acetaldehyde [extracellular space]

34. L isoleucine reversible transport via proton symport (ILEt2r)
   H+ [extracellular space] + L-Isoleucine [extracellular space] ⇌ H+ [cytosol] + L-Isoleucine [cytosol]
   Genes: WP_079988991.1 or (WP_066833285.1 and WP_066833288.1)

35. L leucine reversible transport via proton symport (LEUt2r)
   H+ [extracellular space] + L-Leucine [extracellular space] ⇌ H+ [cytosol] + L-Leucine [cytosol]
   Genes: WP_079988991.1 or (WP_066833285.1 and WP_066833288.1)

36. Malate HNa lactate antiporter (MALt10)
   L-Lactate [cytosol] + Sodium [cytosol] + 2 H+ [extracellular space] + L-Malate [extracellular space] → 2 H+ [cytosol] + L-Malate [cytosol] + L-Lactate [extracellular space] + Sodium [extracellular space]
   Genes: WP_079989254.1

37. Maltose transport via PEP:Pyr PTS (MALTpts)
   Phosphoenolpyruvate [cytosol] + Maltose [extracellular space] → Maltose 6'-phosphate [cytosol] + Pyruvate [cytosol]
   Genes: WP_066831707.1 and WP_066833395.1 and WP_066833398.1

38. Maltotriose transport via ABC system (MALTTRabc), EC 3.6.3
   ATP [cytosol] + H2O [cytosol] + Maltotriose [extracellular space] → ADP [cytosol] + H+ [cytosol] + Maltotriose [cytosol] + Phosphate [cytosol]

39. L-methionine transport via ABC system (METabc)
   ATP [cytosol] + H2O [cytosol] + L-Methionine [extracellular space] → ADP [cytosol] + H+ [cytosol] + L-Methionine [cytosol] + Phosphate [cytosol]
   Genes: WP_066829224.1 and WP_066829226.1 and WP_079989070.1

40. Magnesium transport via ABC system (MG2abc), EC 3.6.3.2
   ATP [cytosol] + H2O [cytosol] + Magnesium [extracellular space] → ADP [cytosol] + H+ [cytosol] + Magnesium [cytosol] + Phosphate [cytosol]
   Genes: WP_066829159.1

41. Magnesium transport in/out via permease (no H+) (MGt5)
   Magnesium [extracellular space] → Magnesium [cytosol]
   Genes: WP_066831330.1 or WP_066831640.1

42. Manganese transport in via proton symport (MNt2)
   H+ [extracellular space] + Mn2+ [extracellular space] → H+ [cytosol] + Mn2+ [cytosol]
   Genes: WP_066831334.1

43. Molybdate transport via ABC system (MOBDabc), EC 3.6.3.29
   ATP [cytosol] + H2O [cytosol] + Molybdate [extracellular space] → ADP [cytosol] + H+ [cytosol] + Molybdate [cytosol] + Phosphate [cytosol]
   Genes: WP_066832839.1 and WP_066832842.1 and WP_066832844.1

44. Nitrite transport in via proton symport, reversible (NO2t2r)
   H+ [extracellular space] + Nitrite [extracellular space] ⇌ H+ [cytosol] + Nitrite [cytosol]

45. O-antigen unit (O5) translocase (OAO5t3pp)
   H+ [periplasm] + Undecaprenyl diphosphate galactose-rhamnose-mannose-abequose-acetyl [cytosol] → H+ [cytosol] + Undecaprenyl diphosphate galactose-rhamnose-mannose-abequose-acetyl [periplasm]

46. O-antigen unit (O5) translocase (OAO5t3ex)
   Undecaprenyl diphosphate galactose-rhamnose-mannose-abequose-acetyl [periplasm] → Undecaprenyl diphosphate galactose-rhamnose-mannose-abequose-acetyl [extracellular space]

47. Octadecanoate transport via proton symport (OCDCAt2pp)
   H+ [periplasm] + Octadecanoate (n-C18:0) [periplasm] → H+ [cytosol] + Octadecanoate (n-C18:0) [cytosol]

48. Octadecenoate transport via proton symport (OCDCEAt2pp)
   H+ [periplasm] + Octadecenoate (n-C18:1) [periplasm] → H+ [cytosol] + Octadecenoate (n-C18:1) [cytosol]

49. Pdima translocase (PDIMAT)
   Phthiocerol dimycocerosate A (Mtb) [cytosol] → Phthiocerol dimycocerosate A (Mtb) [extracellular space]

50. Phosphate transport via ABC system (PIabc), EC 3.6.3.27
   ATP [cytosol] + H2O [cytosol] + Phosphate [extracellular space] → ADP [cytosol] + H+ [cytosol] + 2 Phosphate [cytosol]
   Genes: WP_066830347.1 or (WP_066833551.1 and WP_066833553.1 and WP_066833555.1 and WP_066834306.1)

51. Riboflavin transport in via proton symport (RIBFLVt2)
   H+ [extracellular space] + Riboflavin [extracellular space] → H+ [cytosol] + Riboflavin [cytosol]
   Genes: WP_079989057.1

52. Salicin transport via PEP:Pyr PTS (SALCpts)
   Phosphoenolpyruvate [cytosol] + Salicin [extracellular space] → Pyruvate [cytosol] + Salicin 6-phosphate [cytosol]
   Genes: WP_066829992.1 or (WP_066829830.1 and WP_066833395.1 and WP_066833398.1)

53. Sulfur diffusion (St)
   Sulfur [extracellular space] ⇌ Sulfur [cytosol]
   Genes: none (spontaneous)

54. Sucrose transport via PEP:Pyr PTS (SUCpts)
   Phosphoenolpyruvate [cytosol] + Sucrose [extracellular space] → Pyruvate [cytosol] + Sucrose 6-phosphate [cytosol]
   Genes: WP_066828918.1 and WP_066833395.1 and WP_066833398.1

55. Tartrate/succinate antiporter (TARTRt7)
   Succinate [cytosol] + L-tartrate [extracellular space] ⇌ L-tartrate [cytosol] + Succinate [extracellular space]

56. Tetradecanoate transport via proton symport (TTDCAt2pp)
   H+ [periplasm] + Tetradecanoate (n-C14:0) [periplasm] → H+ [cytosol] + Tetradecanoate (n-C14:0) [cytosol]

57. Urate permease (URATEt_1)
   H+ [extracellular space] + Urate [extracellular space] ⇌ H+ [cytosol] + Urate [cytosol]
   Genes: WP_066829930.1

58. L valine reversible transport via proton symport (VALt2r)
   H+ [extracellular space] + L-Valine [extracellular space] ⇌ H+ [cytosol] + L-Valine [cytosol]
   Genes: WP_079988991.1 or (WP_066833285.1 and WP_066833288.1)

59. Xanthine transport in via proton symport (XANt2)
   H+ [extracellular space] + Xanthine [extracellular space] → H+ [cytosol] + Xanthine [cytosol]
   Genes: WP_066829290.1 or WP_066829930.1

60. Calcium efflux  via ABC system (CA2abc1), EC 3.6.3, 3.6.3.8
   ATP [cytosol] + Calcium [cytosol] + H2O [cytosol] → ADP [cytosol] + H+ [cytosol] + Phosphate [cytosol] + Calcium [extracellular space]
   Genes: WP_066830189.1

61. Citrate transport in via Ca complex (CITt14)
   Calcium [extracellular space] + Citrate [extracellular space] + H+ [extracellular space] → Calcium [cytosol] + Citrate [cytosol] + H+ [cytosol]
   Genes: WP_066829839.1 or WP_066830518.1

62. Copper transport via ABC system (Cuabc), EC 3.6.3.4
   ATP [cytosol] + H2O [cytosol] + Cu2+ [extracellular space] → ADP [cytosol] + Cu2+ [cytosol] + H+ [cytosol] + Phosphate [cytosol]

63. Copper export via ATPase (Cut1), EC 3.6.3.4
   ATP [cytosol] + Cu2+ [cytosol] + H2O [cytosol] → ADP [cytosol] + H+ [cytosol] + Phosphate [cytosol] + Cu2+ [extracellular space]
   Genes: WP_066834668.1

64. Formate transport in via proton symport (FORt2)
   Formate [extracellular space] + H+ [extracellular space] → Formate [cytosol] + H+ [cytosol]
   Genes: WP_066832822.1

65. Formate transport via diffusion (FORti)
   Formate [cytosol] → Formate [extracellular space]
   Genes: WP_066832822.1